A KEGG organism pathway
Organism: Staphylococcus sp. NRL 16/872 (Prokaryotes > Bacteria > Bacilli > Staphylococcus)
Projected from a reference pathway through KEGG orthologs, so not all of it need apply to this organism.
Only part of this genome's gene assignments is listed here.

Reaction sequence 1:
1. ADP => dADP. dADP + Thioredoxin disulfide + H2O <=> Thioredoxin + ADP (R02017, EC 1.17.4.1). Catalysed by ribonucleoside-diphosphate reductase alpha chain: nrdE (MT340_010305).
2. dADP => dATP. ATP + dADP <=> ADP + dATP (R01137, EC 2.7.4.6). Catalysed by nucleoside-diphosphate kinase: ndk (MT340_007035).
3. New starting compound: GDP => dGDP. dGDP + Thioredoxin disulfide + H2O <=> GDP + Thioredoxin (R02019, EC 1.17.4.1). Catalysed by ribonucleoside-diphosphate reductase alpha chain: nrdE.
4. dGDP => dGTP. ATP + dGDP <=> ADP + dGTP (R01857, EC 2.7.4.6). Catalysed by nucleoside-diphosphate kinase: ndk.
5. New starting compound: CDP => dCDP. dCDP + Thioredoxin disulfide + H2O <=> Thioredoxin + CDP (R02024, EC 1.17.4.1). Catalysed by ribonucleoside-diphosphate reductase alpha chain: nrdE.
6. dCDP <=> dCTP. ATP + dCDP <=> ADP + dCTP (R02326, EC 2.7.4.6). Catalysed by nucleoside-diphosphate kinase: ndk.
7. New starting compound: UDP => dUDP. dUDP + Thioredoxin disulfide + H2O <=> Thioredoxin + UDP (R02018, EC 1.17.4.1). Catalysed by ribonucleoside-diphosphate reductase alpha chain: nrdE.
8. dUDP <=> dUTP. ATP + dUDP <=> ADP + dUTP (R02331, EC 2.7.4.6). Catalysed by nucleoside-diphosphate kinase: ndk.

Reaction sequence 2 (genes listed for only part of it):
1. UMP <=> UDP. ATP + UMP <=> ADP + UDP (R00158, EC 2.7.4.22). Catalysed by uridylate kinase: pyrH (MT340_007970).
2. UDP <=> UTP. ATP + UDP <=> ADP + UTP (R00156, EC 2.7.4.6). Catalysed by nucleoside-diphosphate kinase: ndk.
3. UTP => CTP. Reaction R00571 or R00573.
4. CTP <=> CDP. ATP + CDP <=> ADP + CTP (R00570, EC 2.7.4.6). Catalysed by nucleoside-diphosphate kinase: ndk.

Further reactions:
  L-Glutamine => Carbamoyl phosphate. 2 ATP + L-Glutamine + HCO3- + H2O <=> 2 ADP + Orthophosphate + L-Glutamate + Carbamoyl phosphate (R00575, EC 6.3.5.5). Catalysed by carbamoyl-phosphate synthase large subunit: carB (MT340_008245).
  Orotate + 5-Phospho-alpha-D-ribose 1-diphosphate <=> Orotidine 5'-phosphate. Orotidine 5'-phosphate + Diphosphate <=> Orotate + 5-Phospho-alpha-D-ribose 1-diphosphate (R01870, EC 2.4.2.10). Catalysed by orotate phosphoribosyltransferase: pyrE (MT340_008235).
  dTMP => dTDP. ATP + dTMP <=> ADP + dTDP (R02094, EC 2.7.4.9). Catalysed by dTMP kinase: tmk (MT340_011705).
  dTDP <=> dTTP. ATP + dTDP <=> ADP + dTTP (R02093, EC 2.7.4.6). Catalysed by nucleoside-diphosphate kinase: ndk.
  Uracil => UMP. UMP + Diphosphate <=> Uracil + 5-Phospho-alpha-D-ribose 1-diphosphate (R00966, EC 2.4.2.9). Catalysed by uracil phosphoribosyltransferase: upp (MT340_004040); pyrimidine operon attenuation protein / uracil phosphoribosyltransferase: pyrR (MT340_008270).
  Uridine => UMP. ATP + Uridine <=> ADP + UMP (R00964, EC 2.7.1.48). Catalysed by uridine kinase: udk (MT340_006380).
  Uridine => UMP. UTP + Uridine <=> UDP + UMP (R00967). Catalysed by uridine kinase: udk.
  Uridine => UMP. GTP + Uridine <=> GDP + UMP (R00968, EC 2.7.1.48). Catalysed by uridine kinase: udk.
  Uridine => UMP. ITP + Uridine <=> IDP + UMP (R00970). Catalysed by uridine kinase: udk.
  Uridine => UMP. dGTP + Uridine <=> dGDP + UMP (R01880). Catalysed by uridine kinase: udk.
  Uridine => UMP. dTTP + Uridine <=> dTDP + UMP (R02097). Catalysed by uridine kinase: udk.
  Uridine => UMP. dCTP + Uridine <=> dCDP + UMP (R02327). Catalysed by uridine kinase: udk.
  Uridine => UMP. dUTP + Uridine <=> dUDP + UMP (R02332). Catalysed by uridine kinase: udk.
  dUMP => dUDP. ATP + dUMP <=> ADP + dUDP (R02098, EC 2.7.4.9). Catalysed by dTMP kinase: tmk.
  Cytidine => CMP. ATP + Cytidine <=> ADP + CMP (R00513, EC 2.7.1.48). Catalysed by uridine kinase: udk.
  Cytidine => CMP. UTP + Cytidine <=> UDP + CMP (R00516). Catalysed by uridine kinase: udk.
  CMP <=> CDP. ATP + CMP <=> ADP + CDP (R00512, EC 2.7.4.25). Catalysed by CMP/dCMP kinase: cmk (MT340_006995).
  dCMP <=> dCDP. ATP + dCMP <=> ADP + dCDP (R01665, EC 2.7.4.25). Catalysed by CMP/dCMP kinase: cmk.
  2'-Deoxy-5-hydroxymethylcytidine-5'-diphosphate => 2'-Deoxy-5-hydroxymethylcytidine-5'-triphosphate. 2'-Deoxy-5-hydroxymethylcytidine-5'-diphosphate + ATP <=> 2'-Deoxy-5-hydroxymethylcytidine-5'-triphosphate + ADP (R00139, EC 2.7.4.6). Catalysed by nucleoside-diphosphate kinase: ndk.
  Deoxycytidine => Deoxyuridine. Deoxycytidine + H2O <=> Deoxyuridine + Ammonia (R02485, EC 3.5.4.5). Catalysed by cytidine deaminase: cdd (MT340_006570).
  Cytidine => CMP. GTP + Cytidine <=> GDP + CMP (R00517, EC 2.7.1.48). Catalysed by uridine kinase: udk.
  Cytidine => CMP. dATP + Cytidine <=> dADP + CMP (R01548). Catalysed by uridine kinase: udk.
  Cytidine => Uridine. Cytidine + H2O <=> Uridine + Ammonia (R01878, EC 3.5.4.5). Catalysed by cytidine deaminase: cdd.
  Cytidine => CMP. dGTP + Cytidine <=> dGDP + CMP (R02091). Catalysed by uridine kinase: udk.
  Cytidine => CMP. dCTP + Cytidine <=> dCDP + CMP (R02371). Catalysed by uridine kinase: udk.
  Cytidine => CMP. dUTP + Cytidine <=> dUDP + CMP (R02372). Catalysed by uridine kinase: udk.

The pathway described above: Pyrimidine metabolism - Staphylococcus sp. NRL 16/872
KEGG pathway staz00240
Class: Metabolism > Nucleotide metabolism
